Pathway: DNA replication - Massilia sp. NR 4-1
KEGG pathway mnr03030
Organism: Massilia sp. NR 4-1 (Prokaryotes > Bacteria > Betaproteobacteria > Massilia)
The steps and any description are KEGG's general ones. This genome's genes are matched to them by orthology.
Class: Genetic Information Processing > Replication and repair

A complex network of interacting proteins and enzymes is required for DNA replication. Generally, DNA replication follows a multistep enzymatic pathway. At the DNA replication fork, a DNA helicase (DnaB or MCM complex) precedes the DNA synthetic machinery and unwinds the duplex parental DNA in cooperation with the SSB or RPA. On the leading strand, replication occurs continuously in a 5 to 3 direction, whereas on the lagging strand, DNA replication occurs discontinuously by synthesis and joining of short Okazaki fragments. In prokaryotes, the leading strand replication apparatus consists of a DNA polymerase (pol III core), a sliding clamp (beta), and a clamp loader (gamma delta complex). The DNA primase (DnaG) is needed to form RNA primers. Normally, during replication of the lagging-strand DNA template, an RNA primer is removed either by an RNase H or by the 5 to 3 exonuclease activity of DNA pol I, and the DNA ligase joins the Okazaki fragments. In eukaryotes, three DNA polymerases (alpha, delta, and epsilon) have been identified. DNA primase forms a permanent complex with DNA polymerase alpha. PCNA and RFC function as a clamp and a clamp loader. FEN 1 and RNase H1 remove the RNA from the Okazaki fragments and DNA ligase I joins the DNA.

## Genes
ACZ75_06900: DNA polymerase III subunit epsilon [K02342; EC 2.7.7.7]
ACZ75_06275: DNA polymerase III subunit alpha [K02342; EC 2.7.7.7]
dnaE (ACZ75_23815): DNA polymerase III subunit alpha [K02337; EC 2.7.7.7]
ACZ75_10560: DNA polymerase III subunit gamma/tau [K02343; EC 2.7.7.7]
ACZ75_05055: DNA polymerase III subunit delta' [K02341; EC 2.7.7.7]
ACZ75_21515: DNA polymerase III subunit delta [K02340; EC 2.7.7.7]
ACZ75_24485: DNA polymerase III subunit chi [K02339; EC 2.7.7.7]
ACZ75_20680: DNA polymerase III subunit beta [K02338; EC 2.7.7.7]
ACZ75_26110: DNA helicase [K02314; EC 5.6.2.3]
ACZ75_23520: DNA primase [K02316; EC 2.7.7.101]
ACZ75_20200: single-stranded DNA-binding protein [K03111]
rnhA (ACZ75_06905): ribonuclease H [K03469; EC 3.1.26.4]
rnhB (ACZ75_03600): ribonuclease HII [K03470; EC 3.1.26.4]
ACZ75_14595: DNA polymerase I [K02335; EC 2.7.7.7]
ACZ75_03465: aromatic ring-opening dioxygenase LigA [K01972; EC 6.5.1.2]
